One subsystem of 1631346.7 (emmamglass/ProbioticsAndWomensHealth), a genome-scale metabolic model of Rubeoparvulum massiliense: 7 reactions and 22 genes.
The model file names no subsystems; reactions are grouped by the subsystem or pathway that their identifiers have in BiGG, VMH, KEGG or MetaCyc, so a group may be only a fragment of its pathway.
Identifiers like lfb:C1X05_06405 are KEGG genes, often of other species, which seem to stand in for this genome's matching genes.

1. Aminomethyltransferase, EC 1.4.4.2, 1.8.1.4, 2.1.2.10
   NAD + Glycine + Tetrahydrofolate <-> NADH + CO2 + NH3 + 5-10-Methylenetetrahydrofolate  (cytosol)
   Genes: lfb:C1X05_06405 or ptb:DER53_16325 or anx:ACH33_06200 or gst:HW35_04155 or asoc:CB4_00937

2. Phosphoglycolate Phosphatase, Glyoxysomal, EC 3.1.3.18
   2-Phosphoglycolate + H2O -> Glycolate + Phosphate  (cytosol)
   Genes: ruk:A4V00_10210 or chj:NCTC10426_02401 or gca:Galf_0803 or bfm:BP422_26335 or bxe:Bxe_B2479

3. Glycolate dehydrogenase (NAD), EC 1.1.1.26, 1.1.1.29, 1.1.99.14
   NAD + Glycolate <-> Glyoxalate + NADH + H+  (cytosol)
   Genes: hlc:CHINAEXTREME09210 or bha:BH3314

4. (S)-2-Hydroxy-Acid Oxidase, EC 1.1.3.15
   O2 + Glycolate -> H2O2 + Glyoxalate  (cytosol)
   Genes: bts:Btus_1991

5. Nad+ Oxidoreductase, EC 1.17.1.9, 1.2.1.2
   NAD + Formate -> NADH + CO2  (cytosol)
   Genes: abac:LuPra_01239 or pab:PAB1389 or chy:CHY_0793 or bse:Bsel_1220 or baci:B1NLA3E_21825 or dsy:DSY3227 or ddl:Desdi_3104

6. (2S)-ethylmalonyl-CoA epimerase, EC 5.1.99.1
   Ethylmalonyl-CoA <-> (2R)-ethylmalonyl-CoA  (cytosol)
   Genes: ast:Asulf_00513

7. CAT, EC 1.11.1.21, 1.11.1.6
   2 H2O2 -> 2 H2O + O2  (cytosol)
   Genes: rsa:RSal33209_0845

Subsystem: Glyoxylate and dicarboxylate metabolism